Methionine and cysteine metabolism in Helicobacter pylori Hp P 4
Subsystem of AGORA2 Helicobacter pylori Hp P 4, a genome-scale metabolic model of Helicobacter pylori Hp P 4, version 2.01. It holds 13 reactions and 12 genes.
Reactions are grouped by the subsystem they have in other AGORA2 strains.

1. 3-Mercaptopyruvate Sulfurtransferase, EC 2.8.1.2
   hydrogen cyanide + 3-mercaptopyruvate => H+ + Pyruvate + thiocyanate  (cytoplasm)
   Genes: WP_000376970.1 or AYS44_RS07865 or WP_001155630.1
   KEGG R03106; MetaNetX MNXR101422

2. L-methionine-S-oxide reductase, reversible, EC 1.8.4.13, 1.8.4.14
   L-Methionine Sulfoxide + Reduced thioredoxin <=> H2O + L-methionine + Oxidized thioredoxin  (cytoplasm)
   Genes: AYS44_RS02045
   MetaNetX MNXR83306

3. Methionine Adenosyltransferase, EC 2.5.1.6
   ATP + H2O + L-methionine => S-Adenosyl-L-methionine + phosphate + Diphosphate  (cytoplasm)
   Genes: AYS44_RS01905
   Rhea 21083; KEGG R00177; MetaNetX MNXR101407

4. S-adenosyl-L-methionine:S-adenosyl-L-methionine 3-amino-3-carboxypropyltransferase
   3 S-Adenosyl-L-methionine <=> 3 5-Methylthioadenosine + 4 H+ + Nicotianamine  (cytoplasm)
   Genes: WP_001896668.1

5. cysteine synthase (Thiosulfate), EC 2.5.1.47
   O-Acetyl-L-serine + Reduced thioredoxin + thiosulfate(2-) <=> Acetate + L-cysteine + H+ + Sulfite + Oxidized thioredoxin  (cytoplasm)
   Genes: WP_001896668.1
   MetaNetX MNXR82091

6. Cysteine Desulfhydrase, EC 4.4.1.1
   L-cysteine + H2O => Hydrogen sulfide + Ammonium + Pyruvate  (cytoplasm)
   Genes: AYS44_RS01470 or WP_001242811.1
   MetaNetX MNXR82085

7. cysteine synthase, EC 2.5.1.47
   O-Acetyl-L-serine + Hydrogen sulfide => Acetate + L-cysteine + H+  (cytoplasm)
   Genes: 992075.3.304_8.peg
   MetaNetX MNXR30965

8. 3-Mercaptopyruvate:Cyanide Sulfurtransferase, EC 2.8.1.2
   3-mercaptopyruvate + Sulfite => Pyruvate + thiosulfate(2-)  (cytoplasm)
   Genes: AYS44_RS07865 or WP_001155630.1 or WP_000376970.1
   Rhea 21743; KEGG R03105

9. S-ribosylhomocysteine cleavage enzyme, EC 4.4.1.21
   S-Ribosyl-L-homocysteine => 4,5-dihydroxy-2,3-pentanedione + L-homocysteine  (cytoplasm)
   Genes: AYS44_RS01465
   MetaNetX MNXR4623

10. Cystathionine Beta-Synthase, EC 4.2.1.22
   L-homocysteine + L-serine => L-cystathionine + H2O  (cytoplasm)
   Genes: 992075.3.304_8.peg
   Rhea 10115; KEGG R01290; MetaNetX MNXR97019

11. Cystathionine G-Lyase, EC 4.4.1.1
   L-cystathionine + H2O => 2-Oxobutanoate + L-cysteine + Ammonium  (cytoplasm)
   Genes: AYS44_RS01470
   Rhea 14008; KEGG R01001; MetaNetX MNXR97012

12. Serine acetyltransferase (EC 2.3.1.30)
   Acetyl-CoA + L-serine => O-Acetyl-L-serine + CoA  (cytoplasm)
   Genes: 992075.3.1450_1.peg
   MetaNetX MNXR4808

13. L-Serine Ammonia-Lyase Ec:4.3.1.17
   L-serine => Ammonium + Pyruvate  (cytoplasm)
   Genes: AYS44_RS01585 and AYS44_RS01585
   MetaNetX MNXR84190